Path2Models BMID000000140234: Vitamin B6 metabolism
Organism: Variovorax paradoxus (strain S110)
9 reactions and 7 genes.
The model assigns no subsystems; reactions are grouped by the KEGG pathway of their KEGG reaction, so a group may be only a fragment of its pathway. Arrows are two-way because the pipeline did not curate directions.

reaction | equation | compartment | EC | gene rule | PMID
Pyridoxamine:oxygen oxidoreductase (deaminating) | H2O + dioxygen + pyridoxaminium(1+) ⇌ NH4(+) + hydrogen peroxide + pyridoxal | intracellular | 1.4.3.5 | Vapar_3713 | -
Pyridoxamine-5'-phosphate:oxygen oxidoreductase (deaminating) | H2O + pyridoxamine 5'-phosphate(1-) + dioxygen ⇌ NH4(+) + pyridoxal 5'-phosphate + hydrogen peroxide | intracellular | 1.4.3.5 | Vapar_3713 | -
Pyridoxine 5-phosphate:oxygen oxidoreductase | dioxygen + pyridoxine 5'-phosphate(2-) ⇌ pyridoxal 5'-phosphate + hydrogen peroxide | intracellular | 1.4.3.5 | Vapar_3713 | -
Pyridoxine:oxygen oxidoreductase (deaminating) | dioxygen + pyridoxine ⇌ hydrogen peroxide + pyridoxal | intracellular | 1.1.3.12, 1.4.3.5 | Vapar_3713 | -
Pyridoxine:NADP+ 4-oxidoreductase | H(+) + pyridoxal + NADPH ⇌ pyridoxine + NADP(+) | intracellular | 1.1.1.65 | Vapar_3713 | -
NAD-dependent threonine 4-phosphate dehydrogenase | 2 H(+) + NADH(2-) + (2S)-2-amino-3-oxo-4-(phosphonatooxy)butanoate ⇌ 4-(phosphonooxy)-L-threonine + NAD(+) | intracellular | 1.1.1.262 | Vapar_1105 or Vapar_1186 | -
O-Phospho-4-hydroxy-L-threonine phospho-lyase (adding water) | H2O + 4-(phosphonooxy)-L-threonine ⇌ 4-hydroxy-L-threonine + phosphate | intracellular | 4.2.3.1 | Vapar_1832 or Vapar_4235 | -
O-Phospho-4-hydroxy-L-threonine:2-oxoglutarate aminotransferase | 2-oxoglutarate + 4-(phosphonooxy)-L-threonine ⇌ (R)-3-hydroxy-2-oxo-4-(phosphonatoooxy)butanoate + L-glutamate | intracellular | 2.6.1.52 | Vapar_1618 | -
pyridoxine 5'-phosphate synthase | H(+) + 2 H2O + pyridoxine 5'-phosphate(2-) + phosphate ⇌ 3-ammonio-2-oxopropyl phosphate(1-) + 1-deoxy-D-xylulose 5-phosphate(2-) | intracellular | 2.6.99.2 | Vapar_1405 | -